AGORA2 Faecalibacterium prausnitzii L2 6: Fatty acid oxidation
Organism: Faecalibacterium prausnitzii L2 6
8 reactions and 4 genes.

- Acetyl-CoA + Butanoyl-CoA <=> 3-Oxohexanoyl-CoA + CoA in the cytosol. acetyl-CoA C-acyltransferase (butanoyl-CoA) (r) (EC 2.3.1.16), encoded by 718252.3.peg.243 or 718252.3.peg.243. MetaNetX MNXR343.
- Acetyl-CoA + Hexanoyl-CoA (n-C6:0CoA) <=> 3-Oxooctanoyl-CoA + CoA in the cytosol. acetyl-CoA C-acyltransferase (hexanoyl-CoA) (r) (EC 2.3.1.16), encoded by 718252.3.peg.243. MetaNetX MNXR344.
- Acetyl-CoA + Octanoyl-CoA (n-C8:0CoA) <=> 3-Oxodecanoyl-CoA + CoA in the cytosol. acetyl-CoA C-acyltransferase (octanoyl-CoA) (r) (EC 2.3.1.16), encoded by 718252.3.peg.243. MetaNetX MNXR345.
- Acetyl-CoA + Decanoyl-CoA (n-C10:0CoA) <=> 3-Oxododecanoyl-CoA + CoA in the cytosol. acetyl-CoA C-acyltransferase (decanoyl-CoA) (r) (EC 2.3.1.16), encoded by 718252.3.peg.243. MetaNetX MNXR346.
- Acetyl-CoA + Dodecanoyl-CoA (n-C12:0CoA) <=> 3-Oxotetradecanoyl-CoA + CoA in the cytosol. acetyl-CoA C-acyltransferase (dodecanoyl-CoA) (r) (EC 2.3.1.16), encoded by 718252.3.peg.243. MetaNetX MNXR347.
- Acetyl-CoA + Tetradecanoyl-CoA (n-C14:0CoA) <=> 3-oxopalmitoyl-CoA(4-) + CoA in the cytosol. acetyl-CoA C-acyltransferase (tetradecanoyl-CoA) (r) (EC 2.3.1.16), encoded by 718252.3.peg.243. MetaNetX MNXR348.
- acyl carrier protein + Acetyl-CoA <=> Acetyl-ACP + CoA in the cytosol. Acetyl Coenzyme A Acp Transacylase (EC 2.3.1.38), encoded by 718252.3.peg.263 and 718252.3.peg.268. MetaNetX MNXR35617.
- acyl carrier protein + Malonyl-CoA <=> CoA + Malonyl-[acyl-carrier protein] in the cytosol. Malonyl Coenzyme A-Acp Transacylase (EC 2.3.1.85), encoded by 718252.3.peg.265. MetaNetX MNXR35619.

Genes: 718252.3.peg.243, 718252.3.peg.263, 718252.3.peg.268, 718252.3.peg.265